Tryptophan metabolism in Sphingopyxis alaskensis RB2256
Subsystem of KBase model GCF_000013985.1, a genome-scale metabolic model of Sphingopyxis alaskensis RB2256. It holds 4 reactions and 4 genes.
The model file names no subsystems; reactions are grouped by the subsystem or pathway that their identifiers have in BiGG, VMH, KEGG or MetaCyc, so a group may be only a fragment of its pathway.

reaction | equation | compartment | EC | gene rule | PMID
rxn01930_c0: 3-Hydroxy-L-kynurenine hydrolase | H2O + 3-Hydroxy-L-kynurenine => L-Alanine + H+ + 3-Hydroxyanthranilate | cytosol | 3.7.1.3 | SALA_RS07045 | -
rxn02222_c0: Indole-3-acetamide amidohydrolase | H2O + Indole-3-acetamide => NH3 + Indoleacetate | cytosol | 3.5.1.4 | SALA_RS09990 | -
rxn00478_c0: L-tryptophan:oxygen 2,3-oxidoreductase (decyclizing) | O2 + L-Tryptophan => N-Formylkynurenine | cytosol | 1.13.11.11, 1.13.11.52 | SALA_RS07055 | -
rxn01437_c0: N-Formyl-L-kynurenine amidohydrolase | H2O + N-Formylkynurenine <=> Formate + H+ + L-Kynurenine | cytosol | 3.5.1.9 | SALA_RS07050 | -

Genes: SALA_RS07045, SALA_RS07050, SALA_RS09990, SALA_RS07055